Pathway: Pyruvate metabolism - Shigella flexneri 2457T (serotype 2a)
KEGG pathway sfx00620
Organism: Shigella flexneri 2457T (serotype 2a) (Prokaryotes > Bacteria > Enterobacteria > Shigella)
Derived from the reference map by orthology, which does not show that the pathway is active here.
Class: Metabolism > Carbohydrate metabolism

Pyruvate oxidation, pyruvate => acetyl-CoA (module M00307, complete in this genome)
1. Pyruvate + Thiamin diphosphate => 2-(alpha-Hydroxyethyl)thiamine diphosphate. Pyruvate + Thiamin diphosphate <=> 2-(alpha-Hydroxyethyl)thiamine diphosphate + CO2 (R00014, EC 1.2.4.1). Catalysed by pyruvate dehydrogenase E1 component: aceE (S0113).
2. 2-(alpha-Hydroxyethyl)thiamine diphosphate + Enzyme N6-(lipoyl)lysine <=> [Dihydrolipoyllysine-residue acetyltransferase] S-acetyldihydrolipoyllysine + Thiamin diphosphate (R03270, EC 1.2.4.1). Catalysed by pyruvate dehydrogenase E1 component: aceE.
3. [Dihydrolipoyllysine-residue acetyltransferase] S-acetyldihydrolipoyllysine <=> Acetyl-CoA + Enzyme N6-(dihydrolipoyl)lysine. Acetyl-CoA + Enzyme N6-(dihydrolipoyl)lysine <=> CoA + [Dihydrolipoyllysine-residue acetyltransferase] S-acetyldihydrolipoyllysine (R02569, EC 2.3.1.12). Catalysed by pyruvate dehydrogenase E2 component (dihydrolipoyllysine-residue acetyltransferase): aceF (S0114).
- Alternative to steps 1-3: Pyruvate => Acetyl-CoA. Pyruvate + CoA + NAD+ <=> Acetyl-CoA + CO2 + NADH + H+ (R00209, EC 1.2.1.104). Catalysed by pyruvate dehydrogenase E1 component: aceE; dihydrolipoyl dehydrogenase: lpdA (S0115); pyruvate dehydrogenase E2 component (dihydrolipoyllysine-residue acetyltransferase): aceF. Alternatively: 2 Reduced ferredoxin + Acetyl-CoA + CO2 + 2 H+ <=> 2 Oxidized ferredoxin + Pyruvate + CoA (R01196, EC 1.2.7.1). Catalysed by pyruvate-ferredoxin/flavodoxin oxidoreductase: ydbK (S1451). Alternatively: Pyruvate + CoA + Oxidized flavodoxin <=> Acetyl-CoA + CO2 + Reduced flavodoxin (R10866, EC 1.2.8.1). Catalysed by pyruvate-ferredoxin/flavodoxin oxidoreductase: ydbK.
4. Enzyme N6-(dihydrolipoyl)lysine <=> Enzyme N6-(lipoyl)lysine. Enzyme N6-(dihydrolipoyl)lysine + NAD+ <=> Enzyme N6-(lipoyl)lysine + NADH + H+ (R07618, EC 1.8.1.4). Catalysed by dihydrolipoyl dehydrogenase: lpdA.

Phosphate acetyltransferase-acetate kinase pathway, acetyl-CoA => acetate (module M00579, complete in this genome)
1. Acetyl-CoA <=> Acetyl phosphate. Acetyl-CoA + Orthophosphate <=> CoA + Acetyl phosphate (R00230, EC 2.3.1.8). Catalysed by phosphate acetyltransferase: pta (S2508).
2. Acetyl phosphate <=> Acetate. ATP + Acetate <=> ADP + Acetyl phosphate (R00315, EC 2.7.2.1). Catalysed by acetate kinase: ackA (S2507).

CAM (Crassulacean acid metabolism), dark (module M00168, complete in this genome)
1. Phosphoenolpyruvate + CO2 => Oxaloacetate. Orthophosphate + Oxaloacetate <=> H2O + Phosphoenolpyruvate + CO2 (R00345, EC 4.1.1.31). Catalysed by phosphoenolpyruvate carboxylase: ppc (S3713).
2. Oxaloacetate <=> (S)-Malate. (S)-Malate + NAD+ <=> Oxaloacetate + NADH + H+ (R00342, EC 1.1.1.37). Catalysed by malate dehydrogenase: mdh (S3491).

Further reactions
- (S)-Malate <=> Pyruvate + CO2. (S)-Malate + NADP+ <=> Pyruvate + CO2 + NADPH + H+ (R00216, EC 1.1.1.40). Catalysed by malate dehydrogenase (oxaloacetate-decarboxylating)(NADP+): S2656.
- Pyruvate <=> Phosphoenolpyruvate. ATP + Pyruvate + H2O <=> AMP + Phosphoenolpyruvate + Orthophosphate (R00199, EC 2.7.9.2). Catalysed by pyruvate, water dikinase: ppsA (S1646).
- Phosphoenolpyruvate => Pyruvate. ATP + Pyruvate <=> ADP + Phosphoenolpyruvate (R00200, EC 2.7.1.40). Catalysed by pyruvate kinase: pykF (S1838), pykA (S1930).
- Acetyl phosphate => Acetate. Acetyl phosphate + H2O <=> Acetate + Orthophosphate (R00317, EC 3.6.1.7). Catalysed by acylphosphatase: S1036.
- Acetyl-CoA + Formate <=> Pyruvate. Acetyl-CoA + Formate <=> CoA + Pyruvate (R00212, EC 2.3.1.54). Catalysed by formate C-acetyltransferase: pflB (S0962), tdcE (S3366).
- Acetyl-CoA => Acetoacetyl-CoA. 2 Acetyl-CoA <=> CoA + Acetoacetyl-CoA (R00238, EC 2.3.1.9). Catalysed by acetyl-CoA C-acetyltransferase: yqeF (S3052).
- Acetyl-CoA => (S)-Malate. (S)-Malate + CoA <=> Acetyl-CoA + H2O + Glyoxylate (R00472, EC 2.3.3.9). Catalysed by malate synthase: glcB (S3216).
- (S)-Malate <=> Pyruvate. (S)-Malate + NAD+ <=> Pyruvate + CO2 + NADH + H+ (R00214, EC 1.1.1.38). Catalysed by malate dehydrogenase (oxaloacetate-decarboxylating): sfcA (S1879).
- Pyruvate => Acetate. Pyruvate + Ubiquinone + H2O <=> Acetate + Ubiquinol + CO2 (R03145, EC 1.2.5.1). Catalysed by pyruvate dehydrogenase (quinone): poxB (S0867).
- Acetyl-CoA => Malonyl-CoA. ATP + Acetyl-CoA + HCO3- <=> ADP + Orthophosphate + Malonyl-CoA (R00742, EC 6.4.1.2). Catalysed by acetyl-CoA carboxylase, biotin carboxylase subunit: accC (S3511); acetyl-CoA carboxylase carboxyl transferase subunit alpha: accA (S0178); acetyl-CoA carboxylase carboxyl transferase subunit beta: accD (S2527); acetyl-CoA carboxylase biotin carboxyl carrier protein: accB (S3510).
- Acetyl-CoA => alpha-Isopropylmalate. alpha-Isopropylmalate + CoA <=> Acetyl-CoA + 3-Methyl-2-oxobutanoic acid + H2O (R01213, EC 2.3.3.13). Catalysed by 2-isopropylmalate synthase: leuA (S0071).
- Pyruvate <=> (R)-Lactate. (R)-Lactate + Quinone <=> Pyruvate + Hydroquinone (R11591, EC 1.1.5.12). Catalysed by D-lactate dehydrogenase (quinone): dld (S2347).
- (R)-Lactate <=> Pyruvate. (R)-Lactate + NAD+ <=> Pyruvate + NADH + H+ (R00704, EC 1.1.1.28). Catalysed by D-lactate dehydrogenase (quinone): dld; D-lactate dehydrogenase: ldhA (S1459).
- Oxaloacetate <=> Phosphoenolpyruvate. ATP + Oxaloacetate <=> ADP + Phosphoenolpyruvate + CO2 (R00341, EC 4.1.1.49). Catalysed by phosphoenolpyruvate carboxykinase (ATP): pckA (S4341).
- Phosphoenolpyruvate => Pyruvate. Nucleoside triphosphate + Pyruvate <=> NDP + Phosphoenolpyruvate (R02320, EC 2.7.1.40). Catalysed by pyruvate kinase: pykF, pykA.
- (S)-Malate <=> Fumarate. (S)-Malate <=> Fumarate + H2O (R01082, EC 4.2.1.2). Catalysed by fumarate hydratase D: S1835; fumarate hydratase, class I: fumA (S1766), fumB (S3629); fumarate hydratase, class II: fumC (S1765); fumarate hydratase E: yggD (S3120).
- Fumarate => Succinate. Quinone + Succinate <=> Hydroquinone + Fumarate (R02164, EC 1.3.5.1). Catalysed by succinate dehydrogenase flavoprotein subunit: frdA (S4577); succinate dehydrogenase iron-sulfur subunit: frdB (S4576); succinate dehydrogenase subunit C: frdC (S4575); succinate dehydrogenase subunit D: frdD (S4574).
- (S)-Lactate => Pyruvate. (S)-Lactate + 2 Ferricytochrome c <=> Pyruvate + 2 Ferrocytochrome c + 2 H+ (R00196, EC 1.1.2.3). Catalysed by L-lactate dehydrogenase (cytochrome): lldD (S4124).
- Ethanol <=> Acetaldehyde. Ethanol + NADP+ <=> Acetaldehyde + NADPH + H+ (R00746, EC 1.1.1.2). Catalysed by alcohol/geraniol dehydrogenase (NADP+): yjgB (S4486).
- Acetaldehyde <=> Acetyl-CoA. Acetaldehyde + CoA + NAD+ <=> Acetyl-CoA + NADH + H+ (R00228, EC 1.2.1.10). Catalysed by acetaldehyde dehydrogenase / alcohol dehydrogenase: adhE (S1326).
- Acetaldehyde <=> Acetate. Acetaldehyde + NADP+ + H2O <=> Acetate + NADPH + H+ (R00711, EC 1.2.1.-). Catalysed by aldehyde dehydrogenase: aldB (S4142).
- Ethanol <=> Acetaldehyde. Ethanol + NAD+ <=> Acetaldehyde + NADH + H+ (R00754, EC 1.1.1.1). Catalysed by acetaldehyde dehydrogenase / alcohol dehydrogenase: adhE; alcohol dehydrogenase, propanol-preferring: adhP (S1880); alcohol dehydrogenase: yiaY (S4141).
- (R)-S-Lactoylglutathione => (R)-Lactate. (R)-S-Lactoylglutathione + H2O <=> Glutathione + (R)-Lactate (R01736, EC 3.1.2.6). Catalysed by hydroxyacylglutathione hydrolase: gloB (S0206), ycbL (S0988).
- Methylglyoxal => Pyruvate. Methylglyoxal + NAD+ + H2O <=> Pyruvate + NADH + H+ (R00203, EC 1.2.1.22). Catalysed by lactaldehyde dehydrogenase / glycolaldehyde dehydrogenase: aldA (S1475).
- (S)-Lactaldehyde => (S)-Lactate. (S)-Lactaldehyde + NAD+ + H2O <=> (S)-Lactate + NADH + H+ (R01446, EC 1.2.1.22). Catalysed by lactaldehyde dehydrogenase / glycolaldehyde dehydrogenase: aldA.
- Methylglyoxal => (R)-Lactate. (R)-Lactate <=> Methylglyoxal + H2O (R09796, EC 4.2.1.130). Catalysed by D-lactate dehydratase / protein deglycase: yedU (S2111).
- (R)-S-Lactoylglutathione <=> Methylglyoxal. (R)-S-Lactoylglutathione <=> Glutathione + Methylglyoxal (R02530, EC 4.4.1.5). Catalysed by lactoylglutathione lyase: gloA (S1810).

Other genes on the map
- yiaE (S4182): putative dehydrogenase [K00090; EC 1.1.1.79, 1.1.1.81, 1.1.1.215]
- S1257: putative isomerase [K29029; EC 5.3.2.2]

Modules complete in this genome
- Phosphate acetyltransferase-acetate kinase pathway, acetyl-CoA => acetate (M00579)
- CAM (Crassulacean acid metabolism), dark (M00168)
- Pyruvate oxidation, pyruvate => acetyl-CoA (M00307)
